A KEGG organism pathway
Organism: Sardina pilchardus (sardine) (Eukaryotes > Animals > Fishes > other Teleostei) (part 7 of 12)
The steps and any description are KEGG's general ones. This genome's genes are matched to them by orthology.

Further reactions
Retinol <=> Retinal. Retinol + NADP+ <=> Retinal + NADPH + H+ (R08379, EC 1.1.1.300, 1.1.1.-). Catalysed by short-chain dehydrogenase/reductase 3: dhrs3a (134088170), dhrs3b (134092912); dehydrogenase/reductase SDR family member 4: dhrs4 (134059512); retinol dehydrogenase 8: rdh8a (134077317), zmp:0000001048 (134077319), 134083788, zgc:109982 (134102484); retinol dehydrogenase 10: rdh10a (134066237), rdh10b (134072445), 134091794, rdh20 (134092633); retinol dehydrogenase 12: rdh12l (134066215), zgc:112332 (134066262), 134066263, 134066488, rdh12 (134067077), crdh (134072341), crdhl (134082031), 134093517, 134095206, 134095207, 134095209, 134095210, 134095211, 134095212, si:dkey-94e7.2 (134100931); retinol dehydrogenase 13: 134101816.
Links Retinol and Retinyl ester. Phosphatidylcholine + Retinol <=> 2-Acyl-sn-glycero-3-phosphocholine + Retinyl ester (R08387, EC 2.3.1.135). Catalysed by phosphatidylcholine-retinol O-acyltransferase: 134059960, lratb.2, lrata, si:dkey-30k22.5.
CoA <=> Acyl-carrier protein. CoA + Apo-[acyl-carrier protein] <=> Adenosine 3',5'-bisphosphate + Acyl-carrier protein (R01625, EC 2.7.8.-). Catalysed by 4'-phosphopantetheinyl transferase: aasdhppt (134100121).
Pantetheine 4'-phosphate <=> Dephospho-CoA. Dephospho-CoA + H2O <=> Pantetheine 4'-phosphate + AMP (R03036, EC 3.6.1.9). Catalysed by ectonucleotide pyrophosphatase/phosphodiesterase family member 1/3: 134073167, enpp1 (134098027).
Acetyl-CoA <=> Malonyl-CoA. Malonyl-CoA <=> Acetyl-CoA + CO2 (R00233, EC 4.1.1.9). Catalysed by malonyl-CoA decarboxylase: mlycd (134094190).
Malonyl-CoA <=> Very-long-chain 3-oxoacyl-CoA. Very-long-chain acyl-CoA + Malonyl-CoA <=> Very-long-chain 3-oxoacyl-CoA + CO2 + CoA (R10825, EC 2.3.1.199). Catalysed by elongation of very long chain fatty acids protein 6: elovl6l, 134069836, elovl6; elongation of very long chain fatty acids protein 2: elovl2 (134065762); elongation of very long chain fatty acids protein 5: elovl5 (134063491); elongation of very long chain fatty acids protein 1: elovl1a (134077590), elovl1b (134102772); elongation of very long chain fatty acids protein 4: elovl8a (134064005), elovl4a (134082558), 134098497, elovl8b (134101873); elongation of very long chain fatty acids protein 7: elovl7a (134089050), 134100538, 134100569.
Acetoacetyl-CoA <=> Acetoacetate. Succinyl-CoA + Acetoacetate <=> Succinate + Acetoacetyl-CoA (R00410, EC 2.8.3.5). Catalysed by 3-oxoacid CoA-transferase: oxct1a (134060142), oxct1b (134100607).
Acetoacetyl-CoA <=> Acetoacetate. ATP + Acetoacetate + CoA <=> AMP + Diphosphate + Acetoacetyl-CoA (R01357, EC 6.2.1.16). Catalysed by acetoacetyl-CoA synthetase: aacs (134088678).
Cholesterol <=> Cholesterol sulfate. Cholesterol + Sulfate <=> Cholesterol sulfate + H2O (R08941, EC 3.1.6.2). Catalysed by steryl-sulfatase: sts (134070951).
Cholesterol <=> 7-Dehydrocholesterol. Cholesterol + Oxygen + NADH + H+ <=> 7-Dehydrocholesterol + NAD+ + 2 H2O (R11007, EC 1.14.19.21). Catalysed by cholesterol 7-desaturase: zgc:92275 (134101455).
Cholesterol <=> 7-Dehydrocholesterol. Cholesterol + Oxygen + NADPH + H+ <=> 7-Dehydrocholesterol + NADP+ + 2 H2O (R11008, EC 1.14.19.21). Catalysed by cholesterol 7-desaturase: zgc:92275.
Episterol <=> 5,7,24(28)-Ergostatrienol. Episterol + 2 Ferrocytochrome b5 + Oxygen + 2 H+ <=> 5,7,24(28)-Ergostatrienol + 2 Ferricytochrome b5 + 2 H2O (R07505). Catalysed by Delta7-sterol 5-desaturase: sc5d.
24-Methylenecholesterol <=> 24-epi-Campesterol. 24-Methylenecholesterol + NADPH + H+ <=> 24-epi-Campesterol + NADP+ (R11096, EC 1.3.1.-). Catalysed by Delta24-sterol reductase: dhcr24.
beta-Alanine <=> beta-Alanyl-L-lysine. ATP + L-Lysine + beta-Alanine <=> ADP + Orthophosphate + beta-Alanyl-L-lysine (R00910, EC 6.3.2.11). Catalysed by carnosine synthase: 134075822.
beta-Alanine <=> Carnosine. ATP + L-Histidine + beta-Alanine <=> ADP + Orthophosphate + Carnosine (R01164, EC 6.3.2.11). Catalysed by carnosine synthase: 134075822.
Carnosine <=> beta-Alanyl-N(pi)-methyl-L-histidine. S-Adenosyl-L-methionine + Carnosine <=> S-Adenosyl-L-homocysteine + beta-Alanyl-N(pi)-methyl-L-histidine (R02144, EC 2.1.1.22). Catalysed by carnosine N-methyltransferase: carnmt1 (134088653).
beta-Alanine <=> Carnosine. Carnosine + H2O <=> beta-Alanine + L-Histidine (R01166, EC 3.4.13.18). Catalysed by cytosolic nonspecific dipeptidase: cndp2 (134072437).
beta-Alanine + N(pi)-Methyl-L-histidine <=> beta-Alanyl-N(pi)-methyl-L-histidine. ATP + N(pi)-Methyl-L-histidine + beta-Alanine <=> ADP + Orthophosphate + beta-Alanyl-N(pi)-methyl-L-histidine (R03286, EC 6.3.2.11). Catalysed by carnosine synthase: 134075822.
3-Oxopropanoate <=> beta-Alanine. beta-Alanine + 2-Oxoglutarate <=> 3-Oxopropanoate + L-Glutamate (R00908, EC 2.6.1.19). Catalysed by 4-aminobutyrate aminotransferase / (S)-3-amino-2-methylpropionate transaminase: abat, 134092907.
Propanoyl-CoA <=> (S)-Methylmalonyl-CoA. (S)-Methylmalonyl-CoA <=> Propanoyl-CoA + CO2 (R00923, EC 4.1.1.-). Catalysed by ethylmalonyl-CoA/methylmalonyl-CoA decarboxylase: echdc1 (134082559).
Methylmalonate <=> (R)-Methylmalonyl-CoA. Methylmalonate + CoA + ATP <=> (R)-Methylmalonyl-CoA + AMP + Diphosphate (R03383, EC 6.2.1.-). Catalysed by malonyl-CoA/methylmalonyl-CoA synthetase: acsf3 (134096053).
Propanoyl-CoA <=> 2-Methylacetoacetyl-CoA. Propanoyl-CoA + Acetyl-CoA <=> CoA + 2-Methylacetoacetyl-CoA (R00927, EC 2.3.1.16). Catalysed by acetyl-CoA acyltransferase 2: acaa2; acetyl-CoA acyltransferase: hadhb; acetyl-CoA acyltransferase 1: acaa1.
Propanoyl-CoA <=> Enzyme N6-(S-propyldihydrolipoyl)lysine. Propanoyl-CoA + Enzyme N6-(dihydrolipoyl)lysine <=> CoA + Enzyme N6-(S-propyldihydrolipoyl)lysine (R10998, EC 2.3.1.168). Catalysed by 2-oxoisovalerate dehydrogenase E2 component (dihydrolipoyl transacylase): dbt, 134062266.
2,5-Dichloro-4-oxohex-2-enedioate <=> 2,5-Dichloro-carboxymethylenebut-2-en-4-olide. 2,5-Dichloro-carboxymethylenebut-2-en-4-olide + H2O <=> 2,5-Dichloro-4-oxohex-2-enedioate (R06835, EC 3.1.1.45). Catalysed by carboxymethylenebutenolidase: cmbl (134065719).
L-Glutamate <=> L-Glutamine. L-Glutamine + H2O <=> L-Glutamate + Ammonia (R00256, EC 3.5.1.2, 6.3.5.5). Catalysed by glutaminase: 134071584, gls2a (134076414), glsb (134078543), gls2b (134092426), glsl (134093786); carbamoyl-phosphate synthase / aspartate carbamoyltransferase / dihydroorotase: cad.
2-Oxoglutaramate <=> 2-Oxoglutarate. 2-Oxoglutaramate + H2O <=> 2-Oxoglutarate + Ammonia (R00269, EC 3.5.1.3). Catalysed by omega-amidase: nit2 (134102291).
L-Glutamate <=> (S)-1-Pyrroline-5-carboxylate. (S)-1-Pyrroline-5-carboxylate + NAD+ + 2 H2O <=> L-Glutamate + NADH + H+ (R00707, EC 1.2.1.88). Catalysed by 1-pyrroline-5-carboxylate dehydrogenase: aldh4a1.
2-Oxoglutarate <=> L-Glutamate. L-Glutamate + NAD+ + H2O <=> 2-Oxoglutarate + Ammonia + NADH + H+ (R00243, EC 1.4.1.3). Catalysed by glutamate dehydrogenase (NAD(P)+): glud1b, glud1a.
Glycine + 2-Oxoglutarate <=> Glyoxylate + L-Glutamate. Glycine + H2O + Oxygen <=> Glyoxylate + Ammonia + Hydrogen peroxide (R00366, EC 1.4.3.3). Catalysed by D-amino-acid oxidase: 134089314.
Glyoxylate <=> Glycolate. Glycolate + NADP+ <=> Glyoxylate + NADPH + H+ (R00465, EC 1.1.1.79). Catalysed by glyoxylate/hydroxypyruvate reductase: grhprb, grhpra.
Glyoxylate <=> (4R)-4-Hydroxy-2-oxoglutarate. (4R)-4-Hydroxy-2-oxoglutarate <=> Pyruvate + Glyoxylate (R00471, EC 4.1.3.16). Catalysed by 4-hydroxy-2-oxoglutarate aldolase: hoga1 (134101823).
(4R)-4-Hydroxy-2-oxoglutarate <=> L-erythro-4-Hydroxyglutamate. L-erythro-4-Hydroxyglutamate + 2-Oxoglutarate <=> (4R)-4-Hydroxy-2-oxoglutarate + L-Glutamate (R05052, EC 2.6.1.1). Catalysed by aspartate aminotransferase, cytoplasmic: got1, got1l1; aspartate aminotransferase, mitochondrial: got2b, got2a.
L-erythro-4-Hydroxyglutamate <=> L-1-Pyrroline-3-hydroxy-5-carboxylate. L-1-Pyrroline-3-hydroxy-5-carboxylate + NAD+ + 2 H2O <=> L-erythro-4-Hydroxyglutamate + NADH + H+ (R04444, EC 1.2.1.88). Catalysed by 1-pyrroline-5-carboxylate dehydrogenase: aldh4a1.
L-erythro-4-Hydroxyglutamate <=> L-1-Pyrroline-3-hydroxy-5-carboxylate. L-1-Pyrroline-3-hydroxy-5-carboxylate + NADP+ + 2 H2O <=> L-erythro-4-Hydroxyglutamate + NADPH + H+ (R04445, EC 1.2.1.88). Catalysed by 1-pyrroline-5-carboxylate dehydrogenase: aldh4a1.
L-erythro-4-Hydroxyglutamate <=> L-4-Hydroxyglutamate semialdehyde. L-erythro-4-Hydroxyglutamate + NADH + H+ <=> L-4-Hydroxyglutamate semialdehyde + NAD+ + H2O (R05051, EC 1.2.1.88). Catalysed by 1-pyrroline-5-carboxylate dehydrogenase: aldh4a1.
L-Serine + Glyoxylate <=> Glycine + Hydroxypyruvate. L-Serine + Pyruvate <=> Hydroxypyruvate + L-Alanine (R00585, EC 2.6.1.51). Catalysed by alanine-glyoxylate transaminase / serine-glyoxylate transaminase / serine-pyruvate transaminase: agxta, agxtb.
Pyridoxine <=> Pyridoxine phosphate. ATP + Pyridoxine <=> ADP + Pyridoxine phosphate (R01909, EC 2.7.1.35). Catalysed by pyridoxine kinase: 134071531, pdxka (134079240).
Pyridoxine <=> Pyridoxine phosphate. Pyridoxine + Orthophosphate <=> Pyridoxine phosphate + H2O (R01911, EC 3.1.3.74). Catalysed by pyridoxal phosphatase: pdxp (134071660); pyridoxal phosphate phosphatase PHOSPHO2: phospho2 (134070880).
Hydroxypyruvate <=> 2-Hydroxy-3-oxopropanoate (R01394, EC 5.3.1.22). Catalysed by hydroxypyruvate isomerase: hyi (134102545).
Glycine <=> L-2-Amino-3-oxobutanoic acid. Acetyl-CoA + Glycine <=> CoA + L-2-Amino-3-oxobutanoic acid (R00371, EC 2.3.1.29). Catalysed by glycine C-acetyltransferase: gcat (134076836).
Glycine <=> L-Threonine. L-Threonine <=> Glycine + Acetaldehyde (R00751, EC 4.1.2.48). Catalysed by threonine aldolase: tha1 (134070247).
L-Threonine <=> L-2-Amino-3-oxobutanoic acid. L-Threonine + NAD+ <=> L-2-Amino-3-oxobutanoic acid + NADH + H+ (R01465, EC 1.1.1.103). Catalysed by threonine 3-dehydrogenase: 134067916, tdh2 (134068137), tdh (134098422).
L-Aspartate <=> N-Acetyl-L-aspartate. Acetyl-CoA + L-Aspartate <=> CoA + N-Acetyl-L-aspartate (R00487, EC 2.3.1.17). Catalysed by aspartate N-acetyltransferase: aspnat (134059996), 134100749.
L-Aspartate <=> N-Acetyl-L-aspartate. N-Acetyl-L-aspartate + H2O <=> Acetate + L-Aspartate (R00488, EC 3.5.1.15). Catalysed by aspartoacylase: aspa (134080004).
Acetate <=> Acetyl-CoA. Acetyl-CoA + H2O <=> CoA + Acetate (R00227, EC 3.1.2.1). Catalysed by acetyl-CoA hydrolase: 134100909.
Acetate <=> Acetyl adenylate. ATP + Acetate <=> Diphosphate + Acetyl adenylate (R00316, EC 6.2.1.1). Catalysed by acetyl-CoA synthetase: acss1, acss2l, acss2.
Acetyl adenylate <=> Acetyl-CoA. Acetyl adenylate + CoA <=> AMP + Acetyl-CoA (R00236, EC 6.2.1.1). Catalysed by acetyl-CoA synthetase: acss1, acss2l, acss2.
Acetaldehyde <=> Acetate. Acetaldehyde + NAD+ + H2O <=> Acetate + NADH + H+ (R00710, EC 1.2.1.3). Catalysed by aldehyde dehydrogenase (NAD+): 134059817, aldh16a1, 134099439; aldehyde dehydrogenase family 9 member A1: aldh9a1b, 134102647, 134102650; aldehyde dehydrogenase family 7 member A1: aldh7a1.
Acetaldehyde <=> Acetate. Acetaldehyde + NADP+ + H2O <=> Acetate + NADPH + H+ (R00711, EC 1.2.1.5). Catalysed by aldehyde dehydrogenase (NAD(P)+): aldh3b1, aldh3b4.
Pyruvate <=> (R)-Lactate. (R)-Lactate + 2 Ferricytochrome c <=> Pyruvate + 2 Ferrocytochrome c + 2 H+ (R00197, EC 1.1.2.4). Catalysed by D-lactate dehydrogenase (cytochrome): ldhd (134094111).
Acetyl phosphate <=> Acetate. Acetyl phosphate + H2O <=> Acetate + Orthophosphate (R00317, EC 3.6.1.7). Catalysed by acylphosphatase: 134064171, acyp1 (134068111), acyp2 (134087785).
Pyruvate <=> Acetyl-CoA. Pyruvate + CoA + NAD+ <=> Acetyl-CoA + CO2 + NADH + H+ (R00209, EC 1.2.1.104). Catalysed by pyruvate dehydrogenase E1 component subunit alpha: pdha1b (134066101), pdha1a (134080619); pyruvate dehydrogenase E1 component subunit beta: pdhb (134091949); dihydrolipoyl dehydrogenase: 134061784, dldh.
Pyruvate <=> (S)-Lactate. (S)-Lactate + NAD+ <=> Pyruvate + NADH + H+ (R00703, EC 1.1.1.27). Catalysed by L-lactate dehydrogenase: ldhba (134061956), ldhbb (134093676), ldha (134094122).
Pyruvate <=> L-Cysteine. L-Cysteine + H2O <=> Hydrogen sulfide + Pyruvate + Ammonia (R00782, EC 4.4.1.1, 4.4.1.13). Catalysed by kynurenine---oxoglutarate transaminase / cysteine-S-conjugate beta-lyase / glutamine---phenylpyruvate transaminase: kyat1, 134102231; cystathionine gamma-lyase: 134102836.
L-Cystine <=> Thiocysteine. L-Cystine + H2O <=> Pyruvate + Ammonia + Thiocysteine (R02408, EC 4.4.1.1, 4.4.1.13). Catalysed by kynurenine---oxoglutarate transaminase / cysteine-S-conjugate beta-lyase / glutamine---phenylpyruvate transaminase: kyat1, 134102231; cystathionine gamma-lyase: 134102836.
L-Cysteate <=> 3-Sulfopyruvate. L-Cysteate + 2-Oxoglutarate <=> 3-Sulfopyruvate + L-Glutamate (R02433, EC 2.6.1.1). Catalysed by aspartate aminotransferase, cytoplasmic: got1, got1l1; aspartate aminotransferase, mitochondrial: got2b, got2a.
Pyruvate <=> Mercaptopyruvate. Mercaptopyruvate + Thioredoxin <=> Hydrogen sulfide + Pyruvate + Thioredoxin disulfide (R03105, EC 2.8.1.2). Catalysed by thiosulfate/3-mercaptopyruvate sulfurtransferase: mpst (134076496), 134093844.
Mercaptopyruvate <=> L-Cysteine. L-Cysteine + 2-Oxoglutarate <=> Mercaptopyruvate + L-Glutamate (R00895, EC 2.6.1.3). Catalysed by cysteine transaminase: cisd1 (134064004), zgc:110843 (134095773).
3-Sulfinylpyruvate <=> 3-Sulfino-L-alanine. 3-Sulfino-L-alanine + 2-Oxoglutarate <=> 3-Sulfinylpyruvate + L-Glutamate (R02619, EC 2.6.1.1). Catalysed by aspartate aminotransferase, cytoplasmic: got1, got1l1; aspartate aminotransferase, mitochondrial: got2b, got2a.
3-Sulfino-L-alanine <=> L-Cysteine. L-Cysteine + Oxygen <=> 3-Sulfino-L-alanine (R00893, EC 1.13.11.20). Catalysed by cysteine dioxygenase: cdo1 (134089295).
L-Cysteine + [Enzyme]-cysteine <=> [Enzyme]-S-sulfanylcysteine. [Enzyme]-cysteine + L-Cysteine <=> [Enzyme]-S-sulfanylcysteine + L-Alanine (R07460, EC 2.8.1.7). Catalysed by cysteine desulfurase: nfs1 (134092868).
3-Sulfino-L-alanine <=> Hypotaurine. 3-Sulfino-L-alanine <=> Hypotaurine + CO2 (R02466, EC 4.1.1.15). Catalysed by glutamate decarboxylase: gad3, gad2, gad1b, gad1a, 134098201.
Taurine <=> L-Cysteate. L-Cysteate <=> Taurine + CO2 (R01682, EC 4.1.1.15). Catalysed by glutamate decarboxylase: gad3, gad2, gad1b, gad1a, 134098201.
Mercaptopyruvate <=> L-Cysteine. L-Cysteine + 2-Oxoglutarate <=> Mercaptopyruvate + Glutamate (R00896, EC 2.6.1.1). Catalysed by aspartate aminotransferase, cytoplasmic: got1, got1l1; aspartate aminotransferase, mitochondrial: got2b, got2a.
Phosphoenolpyruvate <=> Pyruvate. Nucleoside triphosphate + Pyruvate <=> NDP + Phosphoenolpyruvate (R02320, EC 2.7.1.40). Catalysed by pyruvate kinase: 134094415, pkma.
Oxaloacetate <=> L-Aspartate. L-Aspartate + H2O + Oxygen <=> Oxaloacetate + Ammonia + Hydrogen peroxide (R00357, EC 1.4.3.2). Catalysed by L-amino-acid oxidase: il4i1, 134102447.
2-Oxoglutarate <=> Succinyl-CoA. 2-Oxoglutarate + CoA + NAD+ <=> Succinyl-CoA + CO2 + NADH + H+ (R08549, EC 1.2.1.105). Catalysed by 2-oxoglutarate dehydrogenase E1 component: ogdhl, 134089299, ogdhb; dihydrolipoyl dehydrogenase: 134061784, dldh; 2-oxoglutarate dehydrogenase E2 component (dihydrolipoamide succinyltransferase): dlst.
D-Glutamate <=> D-Glutamine. D-Glutamine + H2O <=> D-Glutamate + Ammonia (R01579, EC 3.5.1.2). Catalysed by glutaminase: 134071584, gls2a, glsb, gls2b, glsl.
D-Glutamate <=> 5-Oxo-D-proline. D-Glutamate <=> 5-Oxo-D-proline + H2O (R01583, EC 4.2.1.48). Catalysed by D-glutamate cyclase: dglucy (134068117).
trans,trans-Farnesyl diphosphate <=> Squalene. 2 trans,trans-Farnesyl diphosphate + NADPH + H+ <=> Squalene + 2 Diphosphate + NADP+ (R06223, EC 2.5.1.21). Catalysed by farnesyl-diphosphate farnesyltransferase: fdft1.
Lanosterol <=> 4,4-Dimethyl-5alpha-cholesta-8,14,24-trien-3beta-ol. Lanosterol + 6 Reduced ferredoxin + 6 H+ + 3 Oxygen <=> 4,4-Dimethyl-5alpha-cholesta-8,14,24-trien-3beta-ol + Formate + 6 Oxidized ferredoxin + 4 H2O (R12323, EC 1.14.15.36). Catalysed by sterol 14alpha-demethylase: cyp51a1.
Zymosterol <=> 5alpha-Cholesta-7,24-dien-3beta-ol (R04804, EC 5.3.3.5). Catalysed by cholestenol Delta-isomerase: ebp.
Desmosterol <=> Cholesterol. Cholesterol + NADP+ <=> Desmosterol + H+ + NADPH (R01457, EC 1.3.1.72). Catalysed by Delta24-sterol reductase: dhcr24.
7-Dehydrodesmosterol <=> 7-Dehydrocholesterol. 7-Dehydrodesmosterol + NADPH + H+ <=> 7-Dehydrocholesterol + NADP+ (R07507, EC 1.3.1.72). Catalysed by Delta24-sterol reductase: dhcr24.
Lathosterol <=> 5alpha-Cholesta-7,24-dien-3beta-ol. Lathosterol + NADP+ <=> 5alpha-Cholesta-7,24-dien-3beta-ol + NADPH + H+ (R05703, EC 1.3.1.72). Catalysed by Delta24-sterol reductase: dhcr24.
2-Methylpropanoyl-CoA <=> 2-Methylprop-2-enoyl-CoA. 2-Methylpropanoyl-CoA + Acceptor <=> 2-Methylprop-2-enoyl-CoA + Reduced acceptor (R02661, EC 1.3.8.1, 1.3.8.5, 1.3.8.7, 1.3.99.-). Catalysed by butyryl-CoA dehydrogenase: acads; acyl-CoA dehydrogenase: acadm; short-chain 2-methylacyl-CoA dehydrogenase: acadsb; isobutyryl-CoA dehydrogenase: acad8 (134066606).
2-Methylprop-2-enoyl-CoA <=> (S)-3-Hydroxyisobutyryl-CoA. 2-Methylprop-2-enoyl-CoA + H2O <=> (S)-3-Hydroxyisobutyryl-CoA (R04224, EC 4.2.1.17). Catalysed by enoyl-CoA hydratase: echs1; enoyl-CoA hydratase / 3-hydroxyacyl-CoA dehydrogenase / 3,2-trans-enoyl-CoA isomerase: ehhadh; enoyl-CoA hydratase / long-chain 3-hydroxyacyl-CoA dehydrogenase: hadhab, hadhaa.
(S)-3-Hydroxyisobutyryl-CoA <=> (S)-3-Hydroxyisobutyrate. (S)-3-Hydroxyisobutyryl-CoA + H2O <=> CoA + (S)-3-Hydroxyisobutyrate (R05064, EC 3.1.2.4). Catalysed by 3-hydroxyisobutyryl-CoA hydrolase: hibch.
(S)-3-Hydroxyisobutyrate <=> (S)-Methylmalonate semialdehyde. (S)-3-Hydroxyisobutyrate + NAD+ <=> (S)-Methylmalonate semialdehyde + NADH + H+ (R05066, EC 1.1.1.31). Catalysed by 3-hydroxyisobutyrate dehydrogenase: hibadha (134072746), hibadhb (134082376).
(S)-Methylmalonate semialdehyde <=> Propanoyl-CoA. (S)-Methylmalonate semialdehyde + CoA + NAD+ <=> Propanoyl-CoA + CO2 + NADH + H+ (R00935, EC 1.2.1.27). Catalysed by malonate-semialdehyde dehydrogenase (acetylating) / methylmalonate-semialdehyde dehydrogenase: aldh6a1.
(S)-Methylmalonate semialdehyde <=> Methylmalonate. (S)-Methylmalonate semialdehyde + NAD+ + H2O <=> Methylmalonate + NADH + H+ (R03869, EC 1.2.1.3). Catalysed by aldehyde dehydrogenase (NAD+): 134059817, aldh16a1, 134099439; aldehyde dehydrogenase family 9 member A1: aldh9a1b, 134102647, 134102650; aldehyde dehydrogenase family 7 member A1: aldh7a1.
(S)-Methylmalonate semialdehyde <=> Methylmalonate. Methylmalonate + Hydrogen peroxide <=> (S)-Methylmalonate semialdehyde + Oxygen + H2O (R03871, EC 1.2.3.1). Catalysed by aldehyde oxidase: aox6, aox5.
(S)-Methylmalonate semialdehyde <=> L-3-Aminoisobutanoate. L-3-Aminoisobutanoate + 2-Oxoglutarate <=> (S)-Methylmalonate semialdehyde + L-Glutamate (R04188, EC 2.6.1.22). Catalysed by 4-aminobutyrate aminotransferase / (S)-3-amino-2-methylpropionate transaminase: abat, 134092907.
2-Methylpropanoyl-CoA <=> [Dihydrolipoyllysine-residue (2-methylpropanoyl)transferase] S-(2-methylpropanoyl)dihydrolipoyllysine. 2-Methylpropanoyl-CoA + Enzyme N6-(dihydrolipoyl)lysine <=> CoA + [Dihydrolipoyllysine-residue (2-methylpropanoyl)transferase] S-(2-methylpropanoyl)dihydrolipoyllysine (R02662, EC 2.3.1.168). Catalysed by 2-oxoisovalerate dehydrogenase E2 component (dihydrolipoyl transacylase): dbt, 134062266.
(9Z,12Z,15Z)-Octadecatrienoic acid <=> Phosphatidylcholine. Phosphatidylcholine + H2O <=> 1-Acyl-sn-glycero-3-phosphocholine + (9Z,12Z,15Z)-Octadecatrienoic acid (R07859, EC 3.1.1.4). Catalysed by secretory phospholipase A2: proca1 (134099646); calcium-independent phospholipase A2: pla2g6 (134095132); HRAS-like suppressor 3: 134080104.
Phosphatidylcholine <=> Phosphatidate. Phosphatidylcholine + H2O <=> Phosphatidate + Choline (R01310, EC 3.1.4.4). Catalysed by phospholipase D1/2: pld1a (134064229), pld1b (134065746), si:ch211-168k14.2 (134078003), pld2 (134080128); phospholipase D3/4: 134067451, pld3 (134099978).
Phosphatidylcholine <=> Phosphatidylserine. Phosphatidylcholine + L-Serine <=> Phosphatidylserine + Choline (R07377). Catalysed by phosphatidylserine synthase 1: ptdss1b (134072723), ptdss1a (134082366).
(9Z,12Z,15Z)-Octadecatrienoic acid <=> Phosphatidylcholine. Phosphatidylcholine + H2O <=> 2-Acyl-sn-glycero-3-phosphocholine + (9Z,12Z,15Z)-Octadecatrienoic acid (R07860, EC 3.1.1.32). Catalysed by HRAS-like suppressor 3: 134080104.
Phenylpyruvate <=> 2-Hydroxy-3-phenylpropenoate (R01378, EC 5.3.2.1). Catalysed by phenylpyruvate tautomerase: mif (134068716).
L-Phenylalanine <=> Phenylpyruvate. L-Phenylalanine + H2O + Oxygen <=> Phenylpyruvate + Ammonia + Hydrogen peroxide (R00689, EC 1.4.3.2). Catalysed by L-amino-acid oxidase: il4i1, 134102447.
Phenylacetic acid <=> Phenylacetaldehyde. Phenylacetaldehyde + NAD+ + H2O <=> Phenylacetic acid + NADH + H+ (R02536, EC 1.2.1.5). Catalysed by aldehyde dehydrogenase (NAD(P)+): aldh3b1, aldh3b4.
Phenylacetic acid <=> Phenylacetaldehyde. Phenylacetaldehyde + NADP+ + H2O <=> Phenylacetic acid + NADPH + H+ (R02537, EC 1.2.1.5). Catalysed by aldehyde dehydrogenase (NAD(P)+): aldh3b1, aldh3b4.
3-Fumarylpyruvate <=> Fumarate + Pyruvate. 3-Fumarylpyruvate + H2O <=> Fumarate + Pyruvate (R01085, EC 3.7.1.5). Catalysed by acylpyruvate hydrolase: fahd1 (134076879).
Gentisate aldehyde <=> 2,5-Dihydroxybenzoate. 2,5-Dihydroxybenzoate + Hydrogen peroxide <=> Gentisate aldehyde + Oxygen + H2O (R02657, EC 1.2.3.1). Catalysed by aldehyde oxidase: aox6, aox5.
L-Phenylalanine <=> Phenethylamine. L-Phenylalanine <=> Phenethylamine + CO2 (R00699, EC 4.1.1.28). Catalysed by aromatic-L-amino-acid/L-tryptophan decarboxylase: ddc.
L-Phenylalanine <=> L-Tyrosine. Tetrahydrobiopterin + L-Phenylalanine + Oxygen <=> Dihydrobiopterin + L-Tyrosine + H2O (R01795, EC 1.14.16.1). Catalysed by phenylalanine-4-hydroxylase: pah (134062151).
L-Tyrosine + 3,4-Dihydroxy-L-phenylalanine <=> Dopaquinone. 3,4-Dihydroxy-L-phenylalanine + L-Tyrosine + Oxygen <=> Dopaquinone + 3,4-Dihydroxy-L-phenylalanine + H2O (R02078, EC 1.14.18.1). Catalysed by tyrosinase: tyr.
3-(4-Hydroxyphenyl)pyruvate <=> 2-Hydroxy-3-(4-hydroxyphenyl)propenoate (R03342, EC 5.3.2.1). Catalysed by phenylpyruvate tautomerase: mif.
4-Hydroxyphenylacetaldehyde <=> 4-Hydroxyphenylacetate. 4-Hydroxyphenylacetaldehyde + NAD+ + H2O <=> 4-Hydroxyphenylacetate + NADH + H+ (R02695, EC 1.2.1.5). Catalysed by aldehyde dehydrogenase (NAD(P)+): aldh3b1, aldh3b4.
4-Hydroxyphenylacetaldehyde <=> 4-Hydroxyphenylacetate. 4-Hydroxyphenylacetaldehyde + NADP+ + H2O <=> 4-Hydroxyphenylacetate + NADPH + H+ (R02697, EC 1.2.1.5). Catalysed by aldehyde dehydrogenase (NAD(P)+): aldh3b1, aldh3b4.
4-Coumaryl alcohol <=> p-Hydroxyphenyl lignin (R04007, EC 1.11.1.7). Catalysed by peroxiredoxin 6: 134102016, prdx6 (134102842).
Coniferyl alcohol <=> Guaiacyl lignin (R02596, EC 1.11.1.7). Catalysed by peroxiredoxin 6: 134102016, prdx6.
Sinapyl alcohol <=> Syringyl lignin (R03919, EC 1.11.1.7). Catalysed by peroxiredoxin 6: 134102016, prdx6.
cis-Aconitate <=> Itaconate. cis-Aconitate <=> Itaconate + CO2 (R02243, EC 4.1.1.6). Catalysed by aconitate decarboxylase: irg1l (134069114).
Citrate <=> beta-Citryl-L-glutamate. ATP + Citrate + L-Glutamate <=> ADP + Orthophosphate + beta-Citryl-L-glutamate (R10677, EC 6.3.1.17). Catalysed by beta-citrylglutamate/N-acetylaspartylglutamate synthase: rimkla (134087340).
3-Phospho-D-glyceroyl phosphate <=> 2,3-Bisphospho-D-glycerate (R01662, EC 5.4.2.4). Catalysed by bisphosphoglycerate/phosphoglycerate mutase: bpgm.
2,3-Bisphospho-D-glycerate <=> 3-Phospho-D-glycerate. 2,3-Bisphospho-D-glycerate + Protein histidine <=> 3-Phospho-D-glycerate + Protein N(tau)-phospho-L-histidine (R01516, EC 5.4.2.11). Catalysed by bisphosphoglycerate/phosphoglycerate mutase: bpgm.
2,3-Bisphospho-D-glycerate <=> 2-Phospho-D-glycerate. 2,3-Bisphospho-D-glycerate + H2O <=> 2-Phospho-D-glycerate + Orthophosphate (R09532, EC 3.1.3.80). Catalysed by multiple inositol-polyphosphate phosphatase / 2,3-bisphosphoglycerate 3-phosphatase: minpp1a (134064100), minpp1b (134070219).
D-Ribulose 5-phosphate <=> D-Ribulose. ATP + D-Ribulose <=> ADP + D-Ribulose 5-phosphate (R01526, EC 2.7.1.47). Catalysed by D-ribulokinase: fggy (134070082).
GTP <=> GMP. GTP + H2O <=> GMP + Diphosphate (R00426, EC 3.6.1.9). Catalysed by ectonucleotide pyrophosphatase/phosphodiesterase family member 1/3: 134073167, enpp1.
GMP <=> GDP. GDP + H2O <=> GMP + Orthophosphate (R00328, EC 3.6.1.5, 3.6.1.6). Catalysed by apyrase: entpd1, entpd3, entpd8; soluble calcium-activated nucleotidase 1: cant1a (134076466); ectonucleoside triphosphate diphosphohydrolase 4: entpd4 (134088559).
GDP <=> GTP. GTP + H2O <=> GDP + Orthophosphate (R00335, EC 3.6.1.5). Catalysed by apyrase: entpd1, entpd3, entpd8.
Guanosine 3'-diphosphate 5'-triphosphate <=> Guanosine 3',5'-bis(diphosphate). Guanosine 3'-diphosphate 5'-triphosphate + H2O <=> Guanosine 3',5'-bis(diphosphate) + Orthophosphate (R03409, EC 3.6.1.11). Catalysed by exopolyphosphatase: prune1 (134082541).
Guanosine 3',5'-bis(diphosphate) <=> GDP. Guanosine 3',5'-bis(diphosphate) + H2O <=> GDP + Diphosphate (R00336, EC 3.1.7.2). Catalysed by guanosine-3',5'-bis(diphosphate) 3'-pyrophosphohydrolase: hddc3 (134095644).
GDP <=> GTP. GTP + Pyruvate <=> GDP + Phosphoenolpyruvate (R00430, EC 2.7.1.40). Catalysed by pyruvate kinase: 134094415, pkma.
GTP <=> 3',5'-Cyclic GMP. GTP <=> 3',5'-Cyclic GMP + Diphosphate (R00434, EC 4.6.1.1, 4.6.1.2). Catalysed by guanylate cyclase, other: 134095326; adenylate cyclase 1: 134099610, adcy1a (134101615); adenylate cyclase 2: adcy2b (134072813), adcy2a (134082265); adenylate cyclase 3: adcy3a (134082473), 134098509; adenylate cyclase 5: adcy5 (134078426); adenylate cyclase 6: adcy6a (134087306), adcy6b (134087645); adenylate cyclase 7: adcy7 (134096116); adenylate cyclase 8: si:ch211-132f19.7 (134067052), si:dkey-206f10.1 (134097467), adcy8 (134100006); guanylate cyclase soluble subunit alpha: gucy1a1 (134068783), gucy1a2 (134099556); guanylate cyclase soluble subunit beta: gucy1b1 (134068792), gucy1b2 (134071776), 134099730; heat-stable enterotoxin receptor: gucy2cb (134069703), gucy2ca (134076092); guanylate cyclase 2D/E: 134060451, gucy2d (134079771); guanylate cyclase 2F: gc2 (134060547), 134080823, gucy2f (134100017); atrial natriuretic peptide receptor 1: npr1a (134072947), npr1b (134082610); atrial natriuretic peptide receptor 2: 134060462, npr2 (134100564), 134101624; guanylate cyclase 2G: gucy2g (134062063).
3',5'-Cyclic GMP <=> GMP. 3',5'-Cyclic GMP + H2O <=> GMP (R01234, EC 3.1.4.17, 3.1.4.35). Catalysed by rod cGMP-specific 3',5'-cyclic phosphodiesterase subunit alpha: pde6a (134095743); cGMP-inhibited 3',5'-cyclic phosphodiesterase B: pde3b (134095217); dual 3',5'-cyclic-AMP and -GMP phosphodiesterase 11: pde11a (134077743); calcium/calmodulin-dependent 3',5'-cyclic nucleotide phosphodiesterase: pde1cb (134060741), pde1ca (134065827), pde1a (134078334); rod cGMP-specific 3',5'-cyclic phosphodiesterase subunit beta: pde6b (134100715); cone cGMP-specific 3',5'-cyclic phosphodiesterase subunit alpha': 134063609, pde6c (134069686); retinal rod rhodopsin-sensitive cGMP 3',5'-cyclic phosphodiesterase subunit delta: pde6d (134102018); retinal cone rhodopsin-sensitive cGMP 3',5'-cyclic phosphodiesterase subunit gamma: 134095311; high affinity cGMP-specific 3',5'-cyclic phosphodiesterase 9: pde9ac (134065803), 134078946, 134078947, pde9ab (134079746); cGMP-specific 3',5'-cyclic phosphodiesterase: pde5ab (134060326), pde5aa (134098279); cGMP-dependent 3',5'-cyclic phosphodiesterase: 134080411; cAMP and cAMP-inhibited cGMP 3',5'-cyclic phosphodiesterase 10: pde10a (134063501); cGMP-inhibited 3',5'-cyclic phosphodiesterase A: pde3a (134062008), 134093435.
Guanine <=> GMP. GMP + Diphosphate <=> Guanine + 5-Phospho-alpha-D-ribose 1-diphosphate (R01229, EC 2.4.2.8). Catalysed by hypoxanthine phosphoribosyltransferase: hprt1 (134069239), hprt1l (134093703).
Xanthine <=> Xanthosine 5'-phosphate. Xanthosine 5'-phosphate + Diphosphate <=> Xanthine + 5-Phospho-alpha-D-ribose 1-diphosphate (R02142, EC 2.4.2.8). Catalysed by hypoxanthine phosphoribosyltransferase: hprt1, hprt1l.
Xanthosine 5'-phosphate <=> Xanthosine. Xanthosine 5'-phosphate + H2O <=> Xanthosine + Orthophosphate (R02719, EC 3.1.3.5). Catalysed by 5'-nucleotidase: nt5c2a; 5'-nucleotidase: nt5e.
Xanthosine <=> Xanthine. Xanthosine + Orthophosphate <=> Xanthine + alpha-D-Ribose 1-phosphate (R02297, EC 2.4.2.1). Catalysed by purine-nucleoside phosphorylase: 134059437, pnp5a, pnp4b, pnp4a, pnp6.
1,7-Dimethylxanthine <=> 1,7-Dimethyluric acid. 1,7-Dimethylxanthine + Oxygen + H2O <=> 1,7-Dimethyluric acid + Hydrogen peroxide (R07977, EC 1.17.3.2). Catalysed by xanthine dehydrogenase/oxidase: xdh.
dGTP <=> dGMP. dGTP + H2O <=> dGMP + Diphosphate (R01855, EC 3.6.1.-). Catalysed by XTP/dITP diphosphohydrolase: itpa (134101935), 134102361.
Deoxyguanosine <=> dGMP. ATP + Deoxyguanosine <=> ADP + dGMP (R01967, EC 2.7.1.113). Catalysed by deoxycitidine/deoxyadenosine/deoxyguanosine kinase: zgc:110540 (134079553), dck (134100764); deoxyguanosine kinase: dguok (134089238).
Deoxyguanosine <=> dGMP. dGMP + H2O <=> Deoxyguanosine + Orthophosphate (R01968, EC 3.1.3.5, 3.1.3.89). Catalysed by 5'-nucleotidase: nt5c2a; 5'-deoxynucleotidase: hddc2 (134097644); 5'-nucleotidase: nt5e.
Deoxyguanosine <=> Guanine. Deoxyguanosine + Orthophosphate <=> Guanine + 2-Deoxy-D-ribose 1-phosphate (R01969, EC 2.4.2.1). Catalysed by purine-nucleoside phosphorylase: 134059437, pnp5a, pnp4b, pnp4a, pnp6.
Dihydrofolate <=> Folate. Dihydrofolate + NAD+ <=> Folate + NADH + H+ (R02235, EC 1.5.1.3). Catalysed by dihydrofolate reductase: dhfr, zgc:153031.
Folate <=> Tetrahydrofolate. Tetrahydrofolate + 2 NAD+ <=> Folate + 2 NADH + 2 H+ (R00937, EC 1.5.1.3). Catalysed by dihydrofolate reductase: dhfr, zgc:153031.
Tetrahydrofolate <=> 10-Formyltetrahydrofolate. 10-Formyltetrahydrofolate + NADP+ + H2O <=> Tetrahydrofolate + CO2 + NADPH + H+ (R00941, EC 1.5.1.6). Catalysed by formyltetrahydrofolate dehydrogenase: aldh1l2 (134062456), 134092597.
5,10-Methylenetetrahydrofolate <=> 5-Methyltetrahydrofolate. 5-Methyltetrahydrofolate + NADP+ <=> 5,10-Methylenetetrahydrofolate + NADPH + H+ (R01224, EC 1.5.1.53). Catalysed by methylenetetrahydrofolate reductase (NADPH): mthfr (134087195).

The pathway described above: Metabolic pathways - Sardina pilchardus (sardine)
KEGG pathway spil01100
